One subsystem of Pseudomonas_aeruginosa_F63912_SEED_model (liaochen1988/Source_code_for_Pseudomonas_Metabolomics_Paper), a genome-scale metabolic model of Pseudomonas aeruginosa: 13 reactions and 8 genes.
The model file names no subsystems; reactions are grouped by the subsystem or pathway that their identifiers have in BiGG, VMH, KEGG or MetaCyc, so a group may be only a fragment of its pathway.

reaction | equation | compartment | EC | gene rule | PMID
dimethyallyl diphosphate:NADP+ oxidoreductase | NADPH + H+ + 1-Hydroxy-2-methyl-2-butenyl 4-diphosphate -> H2O + NADP + DMAPP | cytosol_0 | 1.17.1.2 | fig|287.6618.peg.5241 | -
Dimethylallyl-diphosphate:isopentenyl-diphosphate | Isopentenyldiphosphate + DMAPP -> PPi + H+ + Geranyldiphosphate | cytosol_0 | 2.5.1.1 | unknown genes and fig|287.6618.peg.965 and unknown gene | -
Geranyl-diphosphate:isopentenyl-diphosphate geranyltrans-transferase | Isopentenyldiphosphate + Geranyldiphosphate -> PPi + H+ + Farnesyldiphosphate | cytosol_0 | 2.5.1.10 | (unknown gene and fig|287.6618.peg.965 and unknown genes or fig|287.6618.peg.965 | -
Undecaprenyl diphosphate synthase | 8 Isopentenyldiphosphate + Farnesyldiphosphate <-> 8 PPi + 8 H+ + Bactoprenyl diphosphate | cytosol_0 | 2.5.1.31 | fig|287.6618.peg.1405 | -
2E 6E farnesyl diphosphate isopentenyl diphosphate farnesyltranstransferase adding 3 isopentenyl units | Farnesyldiphosphate + 3 Isopentenyldiphosphate -> all-trans-Hexaprenyl diphosphate + 3 H+ + 3 PPi | cytosol_0 | 2.5.1.83 | unknown gene | -
1-Deoxy-D-xylulose-5-phosphate isomeroreductase | NADP + 2-C-methyl-D-erythritol4-phosphate <-> NADPH + H+ + 1-deoxy-D-xylulose5-phosphate | cytosol_0 | 1.1.1.267 | fig|287.6618.peg.1407 | -
1-hydroxy-2-methyl-2-(E)-butenyl 4-diphosphate reductase (dmpp) | NADH + H+ + 1-Hydroxy-2-methyl-2-butenyl 4-diphosphate -> H2O + NAD + DMAPP | cytosol_0 | 1.17.1.2 | fig|287.6618.peg.5241 | -
ATP:(R)-mevalonate 5-phosphotransferase | ATP + Mevalonic acid <-> ADP + H+ + 5-phosphomevalonate | cytosol_0 | 2.7.1.36 | fig|287.6618.peg.2897 | -
isopentenyl diphosphate NAD oxidoreductase | NADH + H+ + 1-Hydroxy-2-methyl-2-butenyl 4-diphosphate -> H2O + NAD + Isopentenyldiphosphate | cytosol_0 | 1.17.1.2 | fig|287.6618.peg.5241 | -
CTP: 2-C-Methyl-D-erythritol 4-phosphate cytidylyltransferase | CTP + 2-C-methyl-D-erythritol4-phosphate <-> PPi + 4--cytidine5-diphospho-2-C-methyl-D-erythritol | cytosol_0 | 2.7.7.60 | fig|287.6618.peg.1424 | -
ATP 4 Cytidine 5 diphospho 2 C methyl D erythritol 2 phosphotransferase | ATP + 4--cytidine5-diphospho-2-C-methyl-D-erythritol <-> ADP + H+ + 2-phospho-4--cytidine5-diphospho-2-C-methyl-D-erythritol | cytosol_0 | 2.7.1.148 | fig|287.6618.peg.5363 | -
2 Phospho 4 cytidine 5 diphospho 2 C methyl D erythritol CMP lyase cyclizing | 2-phospho-4--cytidine5-diphospho-2-C-methyl-D-erythritol <-> CMP + 2-C-methyl-D-erythritol2-4-cyclodiphosphate | cytosol_0 | 4.6.1.12 | fig|287.6618.peg.1430 | -
isopentenyl-diphosphate:NAD(P)+ oxidoreductase | NADPH + H+ + 1-Hydroxy-2-methyl-2-butenyl 4-diphosphate -> H2O + NADP + Isopentenyldiphosphate | cytosol_0 | 1.17.1.2 | fig|287.6618.peg.5241 | -

Subsystem: Terpenoid backbone biosynthesis